One subsystem of GCF_009874095.1 (pascalaldo/bigg_models_data), a genome-scale metabolic model of an organism or community that the file does not name: 3 reactions and 3 genes.
The model file names no subsystems; reactions are grouped by the subsystem or pathway that their identifiers have in BiGG, VMH, KEGG or MetaCyc, so a group may be only a fragment of its pathway.

reaction | equation | compartment | EC | gene rule | PMID
2 Methylprop 2 enoyl CoA  2 Methylbut 2 enoyl CoA | Trans-2-Methylbut-2-enoyl-CoA + H2O → (S)-3-Hydroxy-2-methylbutyryl-CoA | cytosol | 4.2.1.17 | CLOINNGCF_009874095_21745 | -
3 hydroxyacyl CoA dehydrogenase  2 Methylacetoacetyl CoA | (S)-3-Hydroxy-2-methylbutyryl-CoA + NAD+ ⇌ 2-Methyl-3-acetoacetyl-CoA + H+ + NADH | cytosol | 1.1.1.178, 1.1.1.35 | CLOINNGCF_009874095_10735 | -
2-Methylacetyl-CoA thiolase | 2-Methyl-3-acetoacetyl-CoA + CoA → Acetyl-CoA + Propanoyl-CoA | cytosol | 2.3.1.16, 2.3.1.9 | CLOINNGCF_009874095_21770 | -

Subsystem: Valine, leucine and isoleucine degradation